One subsystem of AGORA2 Streptococcus pneumoniae GA02270, a genome-scale metabolic model of Streptococcus pneumoniae GA02270, version 2.01: 9 reactions and 10 genes.

- apoprotein + Coenzyme A -> acyl carrier protein + proton + adenosine 3,5-bismonophosphate(4-) in the cytosol. acyl-carrier protein synthase (EC 2.7.8.7), encoded by CN58_RS11605.
- 2-Dehydropantoate + proton + Nicotinamide adenine dinucleotide phosphate - reduced <-> Nicotinamide adenine dinucleotide phosphate + (R)-Pantoate in the cytosol. 2 dehydropantoate 2 reductase (EC 1.1.1.169), encoded by CN58_RS05935.
- ATP + (R)-Pantothenate -> D-4-Phosphopantothenate + ADP + proton in the cytosol. Pantothenate Kinase (EC 2.7.1.33), encoded by 760743.3.869_7.peg.
- D-4-Phosphopantothenate + ATP + L-cysteine -> N-((R)-4-Phosphopantothenoyl)-L-cysteine + AMP + proton + Diphosphate in the cytosol. Phosphopantothenate-Cysteine Ligase (EC 6.3.2.-, 6.3.2.5), encoded by CN58_RS09460.
- N-((R)-4-Phosphopantothenoyl)-L-cysteine + proton -> Carbon dioxide + Pantetheine 4-phosphate in the cytosol. Phosphopantothenoylcysteine Decarboxylase (EC 4.1.1.36), encoded by 760743.3.1246.peg.
- ATP + proton + Pantetheine 4-phosphate -> Dephospho-CoA + Diphosphate in the cytosol. Phosphopantetheine Adenylyltransferase (Ec 2.7.7.3), encoded by 760743.3.1977_15.peg or 760743.3.1978_15.peg or 760743.3.1979_15.peg.
- ATP + Dephospho-CoA -> ADP + Coenzyme A + proton in the cytosol. Dephospho Coenzyme A Kinase (EC 2.7.1.24), encoded by 760743.3.1003_12.peg.
- ATP + pantetheine <-> ADP + proton + Pantetheine 4-phosphate in the cytosol. ATP:Pantothenate 4-Phosphotransferase (EC 2.7.1.33), encoded by 760743.3.869_7.peg.
- D-4-Phosphopantothenate + CTP + L-cysteine -> N-((R)-4-Phosphopantothenoyl)-L-cysteine + CMP + proton + Diphosphate in the cytosol. (R)-4-Phosphopantothenate:L-Cysteine Ligase Ec:6.3.2.5, encoded by 760743.3.1245.peg.

Subsystem: CoA synthesis